Gut microbiome atlas model msp_0725: Thiamine metabolism
Organism: Clostridiales bacterium CIM:MAG 491 (metagenomic species pangenome msp_0725)
10 reactions.
The model file names no subsystems; reactions are grouped by the subsystem or pathway that their identifiers have in BiGG, VMH, KEGG or MetaCyc, so a group may be only a fragment of its pathway.

reaction | equation | compartment | EC | gene rule | PMID
rxn02484: ATP:4-amino-5-hydroxymethyl-2-methylpyrimidine 5-phosphotransferase | ATP + Toxopyrimidine -> ADP + 4-Amino-5-phosphomethyl-2-methylpyrimidine | cytosol | 2.7.1.49 | - | -
rxn03108: ATP:4-amino-2-methyl-5-phosphomethylpyrimidine phosphotransferase | ATP + 4-Amino-5-phosphomethyl-2-methylpyrimidine <-> ADP + 4-Amino-2-methyl-5-diphosphomethylpyrimidine | cytosol | 2.7.4.7 | - | -
rxn02305: 2-Methyl-4-amino-5-hydroxymethylpyrimidine-diphosphate:4-methyl-5- | H+ + 4-Methyl-5--2-phosphoethyl-thiazole + 4-Amino-2-methyl-5-diphosphomethylpyrimidine <-> PPi + Thiamine phosphate | cytosol | 2.5.1.3 | - | -
rxn01539: thiamin phosphatase, extracellular | H2O + Thiamine phosphate -> Phosphate + H+ + Thiamin | cytosol | 3.1.3.-, 3.1.3.2 | - | -
rxn00440: ATP:thiamin pyrophosphotransferase | ATP + Thiamin -> AMP + TPP | cytosol | 2.7.6.2 | - | -
rxn00436: Thiamin diphosphate phosphohydrolase | H2O + TPP -> Phosphate + H+ + Thiamine phosphate | cytosol | 3.6.1.15 | - | -
rxn00437: ATP:thiamin pyrophosphotransferase | ATP + TPP <-> ADP + Thiamin triphosphate | cytosol | 2.7.4.15, 2.7.6.2 | - | -
rxn03075: ATP:4-methyl-5-(2-hydroxyethyl)-thiazole 2-phosphotransferase | ATP + 4-Methyl-5--2-hydroxyethyl-thiazole -> ADP + 4-Methyl-5--2-phosphoethyl-thiazole | cytosol | 2.7.1.50 | - | -
rxn03909: 1-Deoxy-D-xylulose-5-phosphate pyruvate-lyase (carboxylating) | Pyruvate + H+ + Glyceraldehyde3-phosphate -> CO2 + 1-deoxy-D-xylulose5-phosphate | cytosol | 2.2.1.7 | - | -
rxn07292: L-cysteine:[ThiI] sulfurtransferase | L-Cysteine + C15811 <-> L-Alanine + C15812 | cytosol | 2.8.1.7 | - | -